One subsystem of AGORA2 Bifidobacterium longum DJO10A, a genome-scale metabolic model of Bifidobacterium longum DJO10A, version 2.01: 4 reactions and 8 genes.

1. 5aizc decarboxylase, EC 4.1.1.21
   5-amino-1-(5-phospho-D-ribosyl)imidazole-4-carboxylate + H+ => 5-amino-1-(5-phospho-D-ribosyl)imidazole + CO2  (cytosol)
   Genes: 6666666.58915.peg.924 or 6666666.58915.peg.925

2. adenosine hydrolase, EC 3.2.2.8
   Adenosine + H2O => Adenine + D-ribose  (cytosol)
   Genes: 6666666.58915.peg.141 or 6666666.58915.peg.1102

3. 5-Nucleotidase (IMP), EC 3.1.3.5, 3.1.3.99
   H2O + IMP => Inosine + phosphate  (cytosol)
   Genes: 6666666.58915.peg.32 or 6666666.58915.peg.56

4. xanthine phosphoribosyltransferase, EC 2.4.2.22, 2.4.2.8
   5-Phospho-alpha-D-ribose 1-diphosphate + Xanthine => Diphosphate + Xanthosine 5-phosphate  (cytosol)
   Genes: 6666666.58915.peg.1906 or 6666666.58915.peg.662

Subsystem: Purine catabolism